Nitrogen metabolism in Acinetobacter pittii D499
Subsystem of AGORA2 Acinetobacter pittii D499, a genome-scale metabolic model of Acinetobacter pittii D499, version 2.01. It holds 7 reactions and 6 genes.

1. N-(Carboxyaminomethyl)urea aminohydrolase (CAMUAH)
   2 proton + N-(Carboxyaminomethyl)urea <=> Carbon dioxide + N-(Aminomethyl)urea  (cytosol)
   Genes: WP_019767368.1 or KOO_RS0101060

2. N-(Aminomethyl)urea aminohydrolase (AMUAH)
   Water + N-(Aminomethyl)urea <=> N-(Hydroxymethyl)urea + Ammonium  (cytosol)
   Genes: KOO_RS0101060 or WP_019767368.1

3. nitric oxide dioxygenase (NODOx), EC 1.14.12.17
   Nicotinamide adenine dinucleotide - reduced + 2 Nitric oxide + 2 O2 => proton + Nicotinamide adenine dinucleotide + 2 Nitrate  (cytosol)
   Genes: 1086014.3.474_87.peg
   MetaNetX MNXR3849

4. nitrate reductase NADH (NTRARx), EC 1.7.1.1
   proton + Nicotinamide adenine dinucleotide - reduced + Nitrate => Water + Nicotinamide adenine dinucleotide + Nitrite  (cytosol)
   Genes: 1086014.3.1589_34.peg

5. nitrate reductase NADPH (NTRARy), EC 1.7.1.3
   proton + Nicotinamide adenine dinucleotide phosphate - reduced + Nitrate => Water + Nicotinamide adenine dinucleotide phosphate + Nitrite  (cytosol)
   Genes: 1086014.3.1589_34.peg
   MetaNetX MNXR6576

6. nitric oxide dioxygenase (NODOy), EC 1.14.12.17
   Nicotinamide adenine dinucleotide phosphate - reduced + 2 Nitric oxide + 2 O2 => proton + Nicotinamide adenine dinucleotide phosphate + 2 Nitrate  (cytosol)
   Genes: 1086014.3.474_87.peg
   MetaNetX MNXR3850

7. Ureidoglycolate hydrolase (UGLYCH), EC 3.5.3.19
   Water + 2 proton + (-)-Ureidoglycolate => Carbon dioxide + glyoxylate + 2 Ammonium  (cytosol)
   Genes: WP_019767367.1 or KOO_RS0101055
   MetaNetX MNXR84388